Glutathione metabolism in Bacteroides helcogenes (strain ATCC 35417 / DSM 20613 / JCM 6297 / P 36-108)
Subsystem of Path2Models BMID000000141654, a genome-scale metabolic model of Bacteroides helcogenes (strain ATCC 35417 / DSM 20613 / JCM 6297 / P 36-108). It holds 5 reactions and 7 genes.
The model assigns no subsystems; reactions are grouped by the KEGG pathway of their KEGG reaction, so a group may be only a fragment of its pathway. Arrows are two-way because the pipeline did not curate directions.

reaction | equation | compartment | EC | gene rule | PMID
6-phospho-D-gluconate:NADP+ 2-oxidoreductase (decarboxylating) | CO(2) + D-ribulose 5-phosphate(2-) + NADPH <-> 6-phosphonatooxy-D-gluconate + NADP(+) | intracellular | 1.1.1.-, 1.1.1.44 | Bache_2720 or MetaCyc_GHID_2790_MONOMER | -
D-glucose-6-phosphate:NADP+ 1-oxidoreductase | H(+) + 6-O-phosphono-D-glucono-1,5-lactone + NADPH <-> NADP(+) + beta-D-glucose 6-phosphate(2-) | intracellular | 1.1.1.49 | Bache_2719 or MetaCyc_GHID_2789_MONOMER | -
Isocitrate:NADP+ oxidoreductase (decarboxylating) | CO(2) + 2-oxoglutarate + NADPH <-> NADP(+) + isocitrate(3-) | intracellular | 1.1.1.42 | Bache_3314 | -
L-cysteinylglycine dipeptidase | H2O + L-cysteinylglycine <-> glycine + L-cysteine zwitterion | intracellular | 3.4.11.1, 3.4.11.2, 3.4.11.23, 3.4.13.-, 3.4.13.18, 3.4.13.3 | Bache_1264 or Bache_3035 | -
R04951 | H2O + R-S-Cysteinylglycine <-> S-alkyl-L-cysteine + glycine | intracellular | 3.4.11.1, 3.4.11.2, 3.4.11.23, 3.4.13.- | Bache_1264 or Bache_3035 | -

Genes: Bache_2720, MetaCyc_GHID_2790_MONOMER, Bache_2719, MetaCyc_GHID_2789_MONOMER, Bache_3314, Bache_1264, Bache_3035